Path2Models BMID000000142376: genome-scale metabolic model of Staphylococcus aureus (strain ECT-R 2)
Generated automatically from KEGG and MetaCyc with the SuBliMinaL Toolbox for the Path2Models project (PMID 24180668). The file also holds 834 placeholder transport steps without genes, one for each metabolite, which are not listed.

The model has 841 reactions, 1611 metabolites and 509 genes. Metabolites by compartment: intracellular 790, extracellular 788, biomass 33.
The model assigns no subsystems; reactions are grouped by the KEGG pathway of their KEGG reaction, so a group may be only a fragment of its pathway. Arrows are two-way because the pipeline did not curate directions.

Subsystems (reactions, genes):
- Purine metabolism: 76, 57
- Pyrimidine metabolism: 64, 44
- Glycolysis / Gluconeogenesis: 43, 46
- Fatty acid biosynthesis: 43, 14
- Arginine and proline metabolism: 36, 26
- Pyruvate metabolism: 35, 47
- Phenylalanine, tyrosine and tryptophan biosynthesis: 29, 19
- Amino sugar and nucleotide sugar metabolism: 28, 30
- Glycine, serine and threonine metabolism: 26, 31
- Alanine, aspartate and glutamate metabolism: 26, 22
- Citrate cycle (TCA cycle): 25, 27
- Valine, leucine and isoleucine biosynthesis: 24, 12
- Aminoacyl-tRNA biosynthesis: 24, 24
- Methane metabolism: 23, 31
- Carbon fixation pathways in prokaryotes: 23, 41
- Folate biosynthesis: 23, 16
- Pentose phosphate pathway: 22, 20
- One carbon pool by folate: 21, 12
- Reactions with no subsystem: 20, 37
- Cysteine and methionine metabolism: 20, 19
- Porphyrin and chlorophyll metabolism: 20, 17
- Pantothenate and CoA biosynthesis: 19, 16
- Valine, leucine and isoleucine degradation: 18, 16
- Glycerophospholipid metabolism: 18, 16
- Galactose metabolism: 17, 18
- Peptidoglycan biosynthesis: 17, 14
- Nitrogen metabolism: 16, 13
- Carbon fixation in photosynthetic organisms: 15, 15
- Terpenoid backbone biosynthesis: 15, 14
- Biotin metabolism: 15, 10
- Butanoate metabolism: 14, 21
- Lysine biosynthesis: 14, 15
- Histidine metabolism: 14, 13
- Fructose and mannose metabolism: 13, 14
- Starch and sucrose metabolism: 13, 11
- Ubiquinone and other terpenoid-quinone biosynthesis: 13, 10
- Propanoate metabolism: 12, 18
- Glyoxylate and dicarboxylate metabolism: 12, 14
- Fatty acid degradation: 12, 7
- Riboflavin metabolism: 11, 6
- Nicotinate and nicotinamide metabolism: 10, 7
- Glutathione metabolism: 9, 7
- Glycerolipid metabolism: 9, 10
- Fatty acid elongation: 8, 4
- Vitamin B6 metabolism: 8, 4
- Selenocompound metabolism: 7, 6
- Thiamine metabolism: 7, 8
- Carotenoid biosynthesis: 7, 4
- Pentose and glucuronate interconversions: 6, 5
- Biosynthesis of unsaturated fatty acids: 6, 6
- Lysine degradation: 6, 7
- Tryptophan metabolism: 6, 7
- D-Glutamine and D-glutamate metabolism: 6, 7
- C5-Branched dibasic acid metabolism: 6, 10
- Phenylalanine metabolism: 6, 4
- Inositol phosphate metabolism: 5, 4
- Cyanoamino acid metabolism: 5, 4
- Taurine and hypotaurine metabolism: 5, 8
- Sulfur metabolism: 5, 5
- Benzoate degradation: 4, 5
- Tyrosine metabolism: 4, 4
- beta-Alanine metabolism: 4, 3
- D-Alanine metabolism: 4, 6
- Lipoic acid metabolism: 4, 4
- Glucosinolate biosynthesis: 3, 1
- D-Arginine and D-ornithine metabolism: 3, 1
- Streptomycin biosynthesis: 3, 3
- Butirosin and neomycin biosynthesis: 3, 2
- Arachidonic acid metabolism: 3, 3
- Synthesis and degradation of ketone bodies: 2, 3
- Novobiocin biosynthesis: 2, 3
- Isoquinoline alkaloid biosynthesis: 2, 2
- Tropane, piperidine and pyridine alkaloid biosynthesis: 2, 2
- Dioxin degradation: 2, 2
- Xylene degradation: 2, 2
- Chloroalkane and chloroalkene degradation: 2, 2
- Naphthalene degradation: 2, 2
- Aminobenzoate degradation: 2, 2
- Primary bile acid biosynthesis: 2, 1
- Ether lipid metabolism: 2, 1
- Retinol metabolism: 2, 1
- Biosynthesis of siderophore group nonribosomal peptides: 1, 1
- Atrazine degradation: 1, 3
- Benzoxazinoid biosynthesis: 1, 1
- Tetracycline biosynthesis: 1, 6
- Aflatoxin biosynthesis: 1, 6
- Steroid biosynthesis: 1, 1
- Sesquiterpenoid and triterpenoid biosynthesis: 1, 1
- Ascorbate and aldarate metabolism: 1, 3
- Biosynthesis of type II polyketide products: 1, 1
- Zeatin biosynthesis: 1, 1
- Phosphonate and phosphinate metabolism: 1, 1
- Biosynthesis of ansamycins: 1, 1

Biomass reaction BIOMASS_REACTION: glycine + L-tyrosine zwitterion + L-aspartate(1-) + L-lysinium(1+) + L-threonine zwitterion + L-isoleucine zwitterion + L-leucine zwitterion + L-valine zwitterion + L-argininium(1+) + L-asparagine zwitterion + glutamate(1-) + L-glutamine zwitterion + L-proline + L-histidine zwitterion + L-alanine zwitterion + L-serine + L-cysteine zwitterion + L-methionine zwitterion + L-phenylalanine + L-tryptophan zwitterion + AMP + GMP(3-) + CMP + UMP(2-) + dAMP + dGMP(2-) + dCMP(2-) + dTMP + glycogen + ATP => ADP + phosphate + biomass